2576376.3 (emmamglass/Bacterial_Pathogens_GENRE_Database): Sulfur metabolism
Organism: Streptococcus sp. 1643
3 reactions and 4 genes.
The model file names no subsystems; reactions are grouped by the subsystem or pathway that their identifiers have in BiGG, VMH, KEGG or MetaCyc, so a group may be only a fragment of its pathway.
Gene identifiers with a prefix, such as sor:SOR_1280, appear to be sequence matches in KEGG and can belong to other species.

reaction | equation | compartment | EC | gene rule | PMID
rxn33222_c: 3'-Phospho-5'-Adenylyl Sulfate 3'-Phosphohydrolase | H2O + 3-phosphoadenylylsulfate -> Phosphate + APS | cytosol | 3.1.3.7 | sor:SOR_1280 or roc:HF520_08895 | -
rxn07204_c: alkanesulfonate, reduced-FMN:oxygen oxidoreductase | Alkanesulfonate + O2 + FMNH2 <-> RCHO + H2O + FMN + Sulfite | cytosol | 1.14.14.5 | pam:PANA_1376 | -
rxn01416_c: thiosulfate:cyanide sulfurtranserase | HCN + H2S2O3 <-> Thiocyanate + H+ + Sulfite | cytosol | 2.8.1.1 | frc:KX01_414 | -

Genes: sor:SOR_1280, roc:HF520_08895, pam:PANA_1376, frc:KX01_414